One subsystem of Path2Models BMID000000140630, a genome-scale metabolic model of Streptococcus pyogenes MGAS15252: 15 reactions and 17 genes.
The model assigns no subsystems; reactions are grouped by the KEGG pathway of their KEGG reaction, so a group may be only a fragment of its pathway. Arrows are two-way because the pipeline did not curate directions.

reaction | equation | compartment | EC | gene rule | PMID
D-fructose-1,6-bisphosphate D-glyceraldehyde-3-phosphate-lyase (glycerone-phosphate-forming) | D-fructofuranose 1,6-bisphosphate(4-) ⇌ D-glyceraldehyde 3-phosphate + glycerone phosphate | intracellular | 4.1.2.13 | MGAS15252_1451 | -
D-glyceraldehyde-3-phosphate aldose-ketose-isomerase | glycerone phosphate ⇌ D-glyceraldehyde 3-phosphate | intracellular | 5.3.1.1 | MGAS15252_0535 | -
D-Fructose 1-phosphate D-glyceraldehyde-3-phosphate-lyase | D-glyceraldehyde + glycerone phosphate ⇌ D-fructofuranose 1-phosphate(2-) | intracellular | 4.1.2.13 | MGAS15252_1451 | -
Protein-N(pai)-phosphohistidine:sugar N(pai)-phosphotransferase | 2 H(+) + Protein histidine + D-fructofuranose 1-phosphate(2-) ⇌ beta-D-fructofuranose + Protein N(pi)-phospho-L-histidine | intracellular | 2.7.1.69 | MGAS15252_0689 | -
Protein-N(pai)-phosphohistidine:sugar N(pai)-phosphotransferase | 2 H(+) + Protein histidine + D-sorbitol-6-phosphate ⇌ D-mannitol + Protein N(pi)-phospho-L-histidine | intracellular | 2.7.1.69 | MGAS15252_0984 or MGAS15252_0986 | -
Protein-N(pai)-phosphohistidine:sugar N(pai)-phosphotransferase | 2 H(+) + D-mannopyranose 6-phosphate(2-) + Protein histidine ⇌ D-mannopyranose + Protein N(pi)-phospho-L-histidine | intracellular | 2.7.1.69 | MGAS15252_0806 or MGAS15252_0807 or MGAS15252_0808 or MGAS15252_0809 or MGAS15252_1324 or MGAS15252_1325 or MGAS15252_1326 | -
ATP:D-mannose 6-phosphotransferase | H(+) + D-mannopyranose 6-phosphate(2-) + ADP ⇌ D-mannopyranose + ATP | intracellular | 2.7.1.1, 2.7.1.7 | MGAS15252_0806 or MGAS15252_0807 or MGAS15252_0808 or MGAS15252_0809 or MGAS15252_1324 or MGAS15252_1325 or MGAS15252_1326 | -
ATP:D-fructose 6-phosphotransferase | H(+) + ADP + beta-D-fructofuranose 6-phosphate(2-) ⇌ beta-D-fructofuranose + ATP | intracellular | 2.7.1.1, 2.7.1.4 | MGAS15252_1382 | -
ATP:D-fructose 1-phosphotransferase | H(+) + ADP + D-fructofuranose 1-phosphate(2-) ⇌ beta-D-fructofuranose + ATP | intracellular | 2.7.1.3 | MGAS15252_0689 | -
ATP:D-fructose-1-phosphate 6-phosphotransferase | H(+) + D-fructofuranose 1,6-bisphosphate(4-) + ADP ⇌ ATP + D-fructofuranose 1-phosphate(2-) | intracellular | 2.7.1.56 | MGAS15252_0688 | -
ATP:D-fructose-6-phosphate 1-phosphotransferase | H(+) + D-fructofuranose 1,6-bisphosphate(4-) + ADP ⇌ ATP + beta-D-fructofuranose 6-phosphate(2-) | intracellular | 2.7.1.11 | MGAS15252_0991 | -
D-Mannitol-1-phosphate:NAD+ 5-oxidoreductase | H(+) + NADH(2-) + beta-D-fructofuranose 6-phosphate(2-) ⇌ NAD(+) + D-sorbitol-6-phosphate | intracellular | 1.1.1.140, 1.1.1.17 | MGAS15252_0983 | -
D-mannose-6-phosphate aldose-ketose-isomerase | beta-D-fructofuranose 6-phosphate(2-) ⇌ D-mannopyranose 6-phosphate(2-) | intracellular | 5.3.1.8 | MGAS15252_1381 | -
D-Fructose-1,6-bisphosphate 1-phosphohydrolase | H2O + D-fructofuranose 1,6-bisphosphate(4-) ⇌ beta-D-fructofuranose 6-phosphate(2-) + phosphate | intracellular | 3.1.3.11 | MGAS15252_0991 | -
diphosphate:D-fructose-6-phosphate 1-phosphotransferase | H(+) + D-fructofuranose 1,6-bisphosphate(4-) + phosphate ⇌ diphosphate(3-) + beta-D-fructofuranose 6-phosphate(2-) | intracellular | 2.7.1.90 | MGAS15252_0991 | -

Genes: MGAS15252_1451, MGAS15252_0535, MGAS15252_0991, MGAS15252_0689, MGAS15252_0984, MGAS15252_0986, MGAS15252_0806, MGAS15252_0807, MGAS15252_0808, MGAS15252_0809, MGAS15252_1324, MGAS15252_1325, MGAS15252_1326, MGAS15252_1382, MGAS15252_0983, MGAS15252_1381, MGAS15252_0688

Subsystem: Fructose and mannose metabolism